Path2Models BMID000000141497: genome-scale metabolic model of Acidithiobacillus ferrooxidans (strain ATCC 23270 / DSM 14882 / NCIB 8455)
Generated automatically from KEGG and MetaCyc with the SuBliMinaL Toolbox for the Path2Models project (PMID 24180668). The file also holds 1581 placeholder transport steps without genes, one for each metabolite, which are not listed.

The model has 1530 reactions, 3099 metabolites and 1204 genes. Metabolites by compartment: intracellular 1533, extracellular 1533, biomass 33.
The model assigns no subsystems; reactions are grouped by the KEGG pathway of their KEGG reaction, so a group may be only a fragment of its pathway. Arrows are two-way because the pipeline did not curate directions.

Subsystems (reactions, genes):
- Reactions with no subsystem: 616, 387
- Purine metabolism: 87, 99
- Pyrimidine metabolism: 53, 59
- Fatty acid biosynthesis: 44, 12
- Glycolysis / Gluconeogenesis: 40, 62
- Pyruvate metabolism: 36, 54
- Cysteine and methionine metabolism: 36, 38
- Arginine and proline metabolism: 35, 49
- Phenylalanine, tyrosine and tryptophan biosynthesis: 29, 38
- Amino sugar and nucleotide sugar metabolism: 28, 44
- Methane metabolism: 26, 63
- Aminoacyl-tRNA biosynthesis: 26, 50
- Citrate cycle (TCA cycle): 24, 23
- Ubiquinone and other terpenoid-quinone biosynthesis: 24, 17
- Valine, leucine and isoleucine biosynthesis: 24, 22
- Nicotinate and nicotinamide metabolism: 24, 14
- Carbon fixation in photosynthetic organisms: 22, 45
- Glycine, serine and threonine metabolism: 22, 40
- Alanine, aspartate and glutamate metabolism: 22, 32
- One carbon pool by folate: 22, 17
- Glycerophospholipid metabolism: 22, 28
- Pentose phosphate pathway: 21, 37
- Carbon fixation pathways in prokaryotes: 21, 39
- Pantothenate and CoA biosynthesis: 20, 26
- Biotin metabolism: 19, 20
- Glyoxylate and dicarboxylate metabolism: 18, 34
- Lipopolysaccharide biosynthesis: 18, 27
- Porphyrin and chlorophyll metabolism: 18, 32
- Starch and sucrose metabolism: 17, 30
- Glutathione metabolism: 17, 24
- Lysine biosynthesis: 17, 25
- Terpenoid backbone biosynthesis: 17, 21
- Fructose and mannose metabolism: 16, 27
- Vitamin B6 metabolism: 15, 11
- Tyrosine metabolism: 14, 11
- Peptidoglycan biosynthesis: 14, 20
- Folate biosynthesis: 14, 18
- Valine, leucine and isoleucine degradation: 13, 13
- Sulfur metabolism: 12, 22
- Histidine metabolism: 11, 24
- Thiamine metabolism: 11, 15
- Riboflavin metabolism: 11, 12
- Galactose metabolism: 10, 8
- Butanoate metabolism: 10, 15
- Nitrogen metabolism: 10, 20
- Streptomycin biosynthesis: 8, 13
- Propanoate metabolism: 7, 8
- Biosynthesis of unsaturated fatty acids: 7, 7
- Cyanoamino acid metabolism: 7, 7
- Phenylalanine metabolism: 7, 5
- Selenocompound metabolism: 7, 13
- Inositol phosphate metabolism: 6, 6
- Chlorocyclohexane and chlorobenzene degradation: 6, 2
- Tryptophan metabolism: 6, 7
- D-Glutamine and D-glutamate metabolism: 6, 15
- Chloroalkane and chloroalkene degradation: 6, 8
- Lipoic acid metabolism: 6, 6
- Sesquiterpenoid and triterpenoid biosynthesis: 6, 4
- C5-Branched dibasic acid metabolism: 5, 9
- beta-Alanine metabolism: 5, 9
- Phosphonate and phosphinate metabolism: 5, 8
- Glycerolipid metabolism: 5, 13
- Pentose and glucuronate interconversions: 4, 12
- Ascorbate and aldarate metabolism: 4, 9
- Taurine and hypotaurine metabolism: 4, 7
- Polyketide sugar unit biosynthesis: 4, 8
- Carotenoid biosynthesis: 4, 2
- Styrene degradation: 4, 2
- Fatty acid degradation: 3, 10
- Glucosinolate biosynthesis: 3, 2
- Toluene degradation: 3, 2
- Aminobenzoate degradation: 3, 3
- Steroid biosynthesis: 3, 2
- Atrazine degradation: 3, 2
- Retinol metabolism: 3, 3
- Benzoate degradation: 3, 1
- Lysine degradation: 2, 3
- Novobiocin biosynthesis: 2, 4
- Isoquinoline alkaloid biosynthesis: 2, 2
- Tropane, piperidine and pyridine alkaloid biosynthesis: 2, 3
- Fluorobenzoate degradation: 2, 1
- D-Alanine metabolism: 2, 4
- Butirosin and neomycin biosynthesis: 2, 2
- Naphthalene degradation: 2, 2
- Primary bile acid biosynthesis: 2, 2
- Ether lipid metabolism: 2, 1
- Sphingolipid metabolism: 2, 1
- Biosynthesis of siderophore group nonribosomal peptides: 2, 2
- Dioxin degradation: 2, 0
- Benzoxazinoid biosynthesis: 1, 3
- Biosynthesis of vancomycin group antibiotics: 1, 2
- Tetracycline biosynthesis: 1, 4
- Aflatoxin biosynthesis: 1, 4
- Nitrotoluene degradation: 1, 5
- Fatty acid elongation: 1, 1
- Arachidonic acid metabolism: 1, 2
- Zeatin biosynthesis: 1, 1
- Biosynthesis of ansamycins: 1, 1
- Limonene and pinene degradation: 1, 2
- Xylene degradation: 1, 0
- Insect hormone biosynthesis: 1, 0
- Caprolactam degradation: 1, 1
- Penicillin and cephalosporin biosynthesis: 1, 1
- Linoleic acid metabolism: 1, 1

Biomass reaction BIOMASS_REACTION: glycine + L-tyrosine zwitterion + L-aspartate(1-) + L-lysinium(1+) + L-threonine zwitterion + L-isoleucine zwitterion + L-leucine zwitterion + L-valine zwitterion + L-argininium(1+) + L-asparagine zwitterion + glutamate(1-) + L-glutamine zwitterion + L-proline + L-histidine zwitterion + L-alanine zwitterion + L-serine + L-cysteine zwitterion + L-methionine zwitterion + L-phenylalanine + L-tryptophan zwitterion + AMP + GMP(3-) + CMP + UMP(2-) + dAMP + dGMP(2-) + dCMP(2-) + dTMP + glycogen + ATP => ADP + phosphate + biomass